1496.5999.PATRIC.KEGGprot.bhi (csbl/cdifficile_diet_interactions): D-Arginine and D-ornithine metabolism
Organism: an organism or community that the file does not name
4 reactions and 4 genes.
The model file names no subsystems; reactions are grouped by the subsystem or pathway that their identifiers have in BiGG, VMH, KEGG or MetaCyc, so a group may be only a fragment of its pathway.
The model names genes by KEGG entries, such as cdf:CD630_04480. These are probably homologs, not this organism's own genes.

reaction | equation | compartment | EC | gene rule | PMID
Ornithine Racemase | Ornithine <=> D-Ornithine | cytosol | 5.1.1.10, 5.1.1.12, 5.1.1.9 | cdf:CD630_04480 | -
D-Ornithine 4,5-aminomutase | D-Ornithine <=> 2,4-Diaminopentanoate | cytosol | 5.4.3.5 | cdc:CD196_0403 or cdf:CD630_04450 | -
D-Threo-2,4-Diaminopentanoate:Nadp+ Oxidoreductase(Deaminating) | H2O + NADP + 2,4-Diaminopentanoate <=> 2-Amino-4-oxopentanoate + NADPH + NH3 + H+ | cytosol | 1.4.1.12 | cdf:CD630_04420 | -
D-threo-2,4-diaminopentanoate:NAD+ oxidoreductase (deaminating) | H2O + NAD + 2,4-Diaminopentanoate <=> NADH + NH3 + H+ + 2-Amino-4-oxopentanoate | cytosol | 1.4.1.12 | cdf:CD630_04420 | -

Genes: cdc:CD196_0403, cdf:CD630_04450, cdf:CD630_04480, cdf:CD630_04420